De Novo Triacylglycerol Biosynthesis TG(18:3(9Z,12Z,15Z)/20:1(11Z)/20:3(5Z,8Z,11Z)) (SMP0091151, PW092171)

Organism: Rattus norvegicus
Category: Metabolic

Summary:
A triglyceride (TG, triacylglycerol, TAG, or triacylglyceride) is an ester derived from glycerol and three fatty acids. Triglycerides are the main constituents of body fat in humans and other animals, as well as vegetable fat. They are also present in the blood to enable the bidirectional transference of adipose fat and blood glucose from the liver, and are a major component of human skin oils (Wikipedia). De novo biosynthesis of triglycerides is also known as the phosphatidic acid pathway, and it is mainly associated with the liver and adipose tissue. All membrane-localized enzymes are coloured dark green in the image. First, dihydroxyacetone phosphate (or glycerone phosphate) from glycolysis is used by the cytosolic enzyme glycerol-3-phosphate dehydrogenase [NAD(+)] to synthesize sn-glycerol 3-phosphate. Second, the mitochondrial outer membrane enzyme glycerol-3-phosphate acyltransferase esterifies an acyl-group to the sn-1 position of sn-glycerol 3-phosphate to form 1-acyl-sn-glycerol 3-phosphate (lysophosphatidic acid or LPA). The next three steps are localized to the endoplasmic reticulum membrane. The enzyme 1-acyl-sn-glycerol-3-phosphate acyltransferase converts LPA into phosphatidic acid (1,2-diacyl-sn-glycerol 3-phosphate) by esterifying an acyl-group to the sn-2 position of the glycerol backbone. Next, magnesium-dependent phosphatidate phosphatase catalyzes the conversion of phosphatidic acid into diacylglycerol. Last, the enzyme diacylglycerol O-acyltransferase synthesizes triacylglycerol from diacylglycerol and a fatty acyl-CoA.

Proteins:
Glycerol-3-phosphate dehydrogenase [NAD(+)] (Gpd1l, D3ZAP9); Glycerol-3-phosphate acyltransferase 2, mitochondrial (Gpat2, D3ZI76); 1-acylglycerol-3-phosphate O-acyltransferase 1; Lipin 2; Diacylglycerol O-acyltransferase 1 (Dgat1, Q9ERM3)

Metabolites:
Coenzyme A; DG(18:3(9Z,12Z,15Z)/20:1(11Z)/0:0); Dihydroxyacetone phosphate; Glycerol 3-phosphate; Gondoyl-CoA; Hydrogen Ion; LPA(18:3(9Z,12Z,15Z)/0:0); Meadoyl-CoA; NAD; NADH; PA(18:3(9Z,12Z,15Z)/20:1(11Z)); Phosphate; TG(18:3(9Z,12Z,15Z)/20:1(11Z)/20:3(5Z,8Z,11Z)); Water; alpha-Linolenoyl-CoA

Reactions:
1. NADH + Dihydroxyacetone phosphate + Hydrogen Ion => NAD + Glycerol 3-phosphate; catalyst: Glycerol-3-phosphate dehydrogenase [NAD(+)], cytoplasmic (Gpd1l)
2. alpha-Linolenoyl-CoA + Glycerol 3-phosphate => Coenzyme A + LPA(18:3(9Z,12Z,15Z)/0:0); catalyst: Glycerol-3-phosphate acyltransferase 2, mitochondrial (Gpat2)
3. Transport: LPA(18:3(9Z,12Z,15Z)/0:0) [Mitochondrial Outer Membrane] => LPA(18:3(9Z,12Z,15Z)/0:0) [Endoplasmic Reticulum Membrane]
4. Gondoyl-CoA + LPA(18:3(9Z,12Z,15Z)/0:0) => Coenzyme A + PA(18:3(9Z,12Z,15Z)/20:1(11Z)); catalyst: 1-acylglycerol-3-phosphate O-acyltransferase 1
5. PA(18:3(9Z,12Z,15Z)/20:1(11Z)) + Water => DG(18:3(9Z,12Z,15Z)/20:1(11Z)/0:0) + Phosphate; catalyst: Lipin 2
6. DG(18:3(9Z,12Z,15Z)/20:1(11Z)/0:0) + Meadoyl-CoA => Coenzyme A + TG(18:3(9Z,12Z,15Z)/20:1(11Z)/20:3(5Z,8Z,11Z)); catalyst: Diacylglycerol O-acyltransferase (Dgat1)

Linked pathways:
Glycolysis via Dihydroxyacetone phosphate